One subsystem of Path2Models BMID000000141724, a genome-scale metabolic model of Methylomonas methanica (strain MC09): 14 reactions and 8 genes.
The model assigns no subsystems; reactions are grouped by the KEGG pathway of their KEGG reaction, so a group may be only a fragment of its pathway. Arrows are two-way because the pipeline did not curate directions.

- 2 H(+) + succinate(2-) + NADPH <-> 4-oxobutanoate + H2O + NADP(+) in the intracellular. Succinate-semialdehyde:NADP+ oxidoreductase (EC 1.2.1.16, 1.2.1.79), encoded by Metme_3693 or MetaCyc_GH4A_3723_MONOMER.
- 2 H(+) + NADH(2-) + succinate(2-) <-> 4-oxobutanoate + H2O + NAD(+) in the intracellular. Succinate-semialdehyde:NAD+ oxidoreductase (EC 1.2.1.16, 1.2.1.24), encoded by Metme_3693.
- H(+) + NADH(2-) + (4-hydroxyphenyl)acetaldehyde <-> 2-(4-hydroxyphenyl)ethanol + NAD(+) in the intracellular. 4-Hydroxyphenylethanol:NAD+ oxidoreductase (EC 1.1.1.1, 1.1.1.90), encoded by MetaCyc_GH4A_4370_MONOMER.
- 3,4-dihydroxyphenylethyleneglycol + NAD(+) <-> H(+) + NADH(2-) + 3,4-dihydroxymandelaldehyde in the intracellular. 3,4-dihydroxyphenylethyleneglycol:NAD+ oxidoreductase (EC 1.1.1.1), encoded by MetaCyc_GH4A_4370_MONOMER.
- H(+) + H2O + dioxygen + noradrenaline <-> H(+) + NH4(+) + 3,4-dihydroxymandelaldehyde + hydrogen peroxide in the intracellular. 4-[(1R)-2-Amino-1-hydroxyethyl]-1,2-benzenediol:oxygen oxidoreductase(deaminating)(flavin-containing) (EC 1.4.3.4), encoded by Metme_2209.
- H2O + R-adrenaline + dioxygen <-> 3,4-dihydroxymandelaldehyde + hydrogen peroxide + methylammonium in the intracellular. 4-[(1R)-1-Hydroxy-2-(methylamino)ethyl]-1,2-benzenediol:oxygen oxidoreductase(deaminating)(flavin-containing) (EC 1.4.3.4), encoded by Metme_2209.
- H(+) + H2O + dioxygen + Metanephrine <-> H(+) + 3-methoxy-4-hydroxyphenylglycolaldehyde + hydrogen peroxide + methylammonium in the intracellular. L-Metanephrine:oxygen oxidoreductase (deaminating) (flavin-containing) (EC 1.4.3.4), encoded by Metme_2209.
- H2O + dioxygen + L-Normetanephrine <-> NH4(+) + 3-methoxy-4-hydroxyphenylglycolaldehyde + hydrogen peroxide in the intracellular. L-Normetanephrine:oxygen oxidoreductase (deaminating) (copper-containing) (EC 1.4.3.4), encoded by Metme_2209.
- H2O + dopamine + dioxygen <-> 3,4-dihydroxyphenylacetaldehyde + NH4(+) + hydrogen peroxide in the intracellular. 4-(2-Aminoethyl)-1,2-benzenediol:oxygen oxidoreductase(deaminating)(flavin-containing) (EC 1.4.3.21, 1.4.3.4, 1.4.3.6, 1.4.9.2), encoded by Metme_2209.
- H2O + 3-methoxytyramine + dioxygen <-> NH4(+) + hydrogen peroxide + (4-hydroxy-3-methoxyphenyl)acetaldehyde in the intracellular. 3-Methoxytyramine:oxygen oxidoreductase (deaminating) (copper-containing) (EC 1.4.3.4), encoded by Metme_2209.
- H2O + dioxygen + tyramine <-> NH4(+) + hydrogen peroxide + (4-hydroxyphenyl)acetaldehyde in the intracellular. Tyramine:oxygen oxidoreductase(deaminating)(flavin-containing) (EC 1.4.3.21, 1.4.3.22, 1.4.3.4, 1.4.3.6, 1.4.9.2), encoded by Metme_2209.
- H(+) + H2O + dioxygen + L-tyrosine zwitterion <-> H(+) + NH4(+) + 3-(4-hydroxyphenyl)pyruvate + hydrogen peroxide in the intracellular. L-Tyrosine:oxygen oxidoreductase (deaminating) (EC 1.4.3.2), encoded by Metme_0677 or Metme_1879 or Metme_2593.
- 2-oxoglutarate + L-tyrosine zwitterion <-> 3-(4-hydroxyphenyl)pyruvate + L-glutamate in the intracellular. L-tyrosine:2-oxoglutarate aminotransferase (EC 2.6.1.1, 2.6.1.5, 2.6.1.57, 2.6.1.9), encoded by Metme_2593 or Metme_0677 or Metme_1879 or MetaCyc_GH4A_2124_MONOMER.
- pyruvate + L-tyrosine zwitterion <-> 3-(4-hydroxyphenyl)pyruvate + L-alanine zwitterion in the intracellular. L-tyrosine:pyruvate aminotransferase (EC 2.6.1.58), encoded by Metme_0677 or Metme_1879 or Metme_2593.

Subsystem: Tyrosine metabolism